A KEGG organism pathway
Organism: Leptotrichia sp. oral taxon 212 (Prokaryotes > Bacteria > Fusobacteriota > Leptotrichia)
Derived from the reference map by orthology, which does not show that the pathway is active here.
Only part of this genome's gene assignments is listed here.

## Genes
* AMK43_06835: glutamine synthetase [K01915; EC 6.3.1.2]
* AMK43_08470: 2-alkenal reductase [K04771; EC 3.4.21.107]
* AMK43_06170: transcriptional regulator [K07665]
* AMK43_01855: transporter [K12340]
* AMK43_03895: histidine kinase [K18940; EC 2.7.13.3]

Name of this pathway: Two-component system - Leptotrichia sp. oral taxon 212
KEGG pathway leo02020
Class: Environmental Information Processing > Signal transduction

Two-component signal transduction systems enable bacteria to sense, respond, and adapt to changes in their environment or in their intracellular state. Each two-component system consists of a sensor protein-histidine kinase (HK) and a response regulator (RR). In the prototypical two-component pathway, the sensor HK phosphorylates its own conserved His residue in response to a signal(s) in the environment. Subsequently, the phosphoryl group of HK is transferred onto a specific Asp residue on the RR. The activated RR can then effect changes in cellular physiology, often by regulating gene expression. Two-component pathways thus often enable cells to sense and respond to stimuli by inducing changes in transcription.
